One subsystem of 2015_10_15_model (marichards/methanococcus), a genome-scale metabolic model of an organism or community that the file does not name: 16 reactions and 7 genes.

1. MptA
   H2O + GTP -> H+ + Formate + PPi + 7,8-dihydronepterin 2' :3'-cyclicphosphate  (cytosol)
   Genes: mmp0034

2. 7,8-dihydronepterin 2' :3'-cyclicphosphate hydrolase
   H2O + 7,8-dihydronepterin 2' :3'-cyclicphosphate -> Dihydroneopterin phosphate  (cytosol)
   Genes: mmp0230

3. Dihydroneopterin monophosphate dephosphorylase, EC 3.6.1.-
   H2O + Dihydroneopterin phosphate <-> H+ + Phosphate + Dihydroneopterin  (cytosol)

4. Dihydroneopterin aldolase, EC 4.1.2.25
   Dihydroneopterin <-> 6-hydroxymethyl dihydropterin + Glycolaldehyde  (cytosol)
   Genes: mmp0243

5. ATP:2-amino-4-hydroxy-6-hydroxymethyl-7,8-dihydropteridine, EC 2.7.6.3
   ATP + 6-hydroxymethyl dihydropterin <-> AMP + 2-Amino-4-hydroxy-6-hydroxymethyl-7-8-dihydropteridinediphosphate  (cytosol)
   Genes: mmp0579

6. 7,8 dihydropteroate synthase (methanopterin)
   2-Amino-4-hydroxy-6-hydroxymethyl-7-8-dihydropteridinediphosphate + 4-(B-D-ribofuranosyl)aminobenzene 5'-phosphate <-> PPi + 7,8-dihydropterin-6-ylmethyl-4-(B-D-ribofuranosyl) aminobenzene 5'-phosphate  (cytosol)

7. Tetrahydromethanopterin synthase
   H2O + 2 NADH + 2 ATP + 2 S-Adenosyl-L-methionine + PRPP + 7,8-dihydropterin-6-ylmethyl-4-(B-D-ribofuranosyl) aminobenzene 5'-phosphate + (S)-2-Hydroxyglutarate <-> Phosphate + 2 NAD + 2 ADP + 2 PPi + 2 S-Adenosyl-homocysteine + H4MPT  (cytosol)

8. (S)-alpha-hydroxyglutarate dehydrogenase, EC 1.1.1.399, 1.1.1.95
   H+ + NADH + 2-Oxoglutarate <-> NAD + (S)-2-Hydroxyglutarate  (cytosol)

9. ADTH synthase
   L-Aspartate4-semialdehyde + 6-deoxy-5-ketofructose 1-phosphate -> 2-amino-2,3,7-trideoxy-D-lyxo-hept-6-ulosonate[c0] + Hydroxypyruvaldehyde phosphate  (cytosol)
   Genes: mmp0686

10. ADTH oxidoreductase
   H+ + H2O + NAD + 2-amino-2,3,7-trideoxy-D-lyxo-hept-6-ulosonate[c0] <-> 5-Dehydroquinate + NADH + NH3  (cytosol)
   Genes: mmp0006

11. 3-dehydroquinate aminotransferase
   5-Dehydroquinate + NH3 <-> H+ + H2O + 4-Amino-3-Dehydroquinate[c0]  (cytosol)

12. 4-aminodehydroshikimate synthase
   4-Amino-3-Dehydroquinate[c0] <-> H2O + 4-Amino-3-Dehydroshikimate[c0]  (cytosol)

13. 4-aminoshikimate dehydrogenase
   H+ + NADH + 4-Amino-3-Dehydroshikimate[c0] <-> NAD + 4-Aminoshikimate[c0]  (cytosol)

14. 4-aminoshikimate dehydratase
   4-Aminoshikimate[c0] <-> H2O + 4-amino-3-hydroxycyclohexa-1,5-diene-1-carboxylate[c0]  (cytosol)

15. 4-aminobenzoic acid synthase
   4-amino-3-hydroxycyclohexa-1,5-diene-1-carboxylate[c0] <-> H2O + ABEE  (cytosol)

16. beta-ribofuranosylaminobenzene 5'-phosphate synthase
   PRPP + ABEE <-> CO2 + PPi + 4-(B-D-ribofuranosyl)aminobenzene 5'-phosphate  (cytosol)
   Genes: mmp0279

Genes: mmp0034, mmp0230, mmp0243, mmp0579, mmp0279, mmp0686, mmp0006

Subsystem: Tetrahydromethanopterin Biosynthesis